Gut microbiome atlas model msp_0946: genome-scale metabolic model of Collinsella intestinalis (metagenomic species pangenome msp_0946)
An automatically built model of a metagenomic species pangenome from the Human Gut Microbiome Atlas. It has no gene rules.

The model has 1527 reactions, 1499 metabolites and 0 genes. Metabolites by compartment: cytosol 1347, boundary 151, extracellularC 1.
The model file names no subsystems; reactions are grouped by the subsystem or pathway that their identifiers have in BiGG, VMH, KEGG or MetaCyc, so a group may be only a fragment of its pathway.

Subsystems (reactions, genes):
- Reactions with no subsystem: 458, 0
- Transport: 162, 0
- Exchange and demand reactions: 142, 0
- Purine metabolism: 69, 0
- Fatty acid biosynthesis: 40, 0
- Pyrimidine metabolism: 35, 0
- Cysteine and methionine metabolism: 27, 0
- Glycolysis / Gluconeogenesis: 22, 0
- Porphyrin and chlorophyll metabolism: 22, 0
- Starch and sucrose metabolism: 20, 0
- Arginine and proline metabolism: 20, 0
- Galactose metabolism: 19, 0
- Aminoacyl-tRNA biosynthesis: 18, 0
- Amino sugar and nucleotide sugar metabolism: 17, 0
- Terpenoid backbone biosynthesis: 17, 0
- Nicotinate and nicotinamide metabolism: 16, 0
- One carbon pool by folate: 15, 0
- Glycine, serine and threonine metabolism: 14, 0
- Glycerolipid metabolism: 13, 0
- Folate biosynthesis: 12, 0
- Thiamine metabolism: 12, 0
- Phenylalanine, tyrosine and tryptophan biosynthesis: 12, 0
- Pentose phosphate pathway: 12, 0
- Lysine biosynthesis: 12, 0
- Pantothenate and CoA biosynthesis: 11, 0
- Alanine, aspartate and glutamate metabolism: 11, 0
- Pyruvate metabolism: 11, 0
- Citrate cycle (TCA cycle): 11, 0
- Fructose and mannose metabolism: 11, 0
- Peptidoglycan biosynthesis: 11, 0
- Pentose and glucuronate interconversions: 10, 0
- Ubiquinone and other terpenoid-quinone biosynthesis: 10, 0
- Drug metabolism - other enzymes: 10, 0
- Tryptophan metabolism: 9, 0
- Butanoate metabolism: 9, 0
- Glyoxylate and dicarboxylate metabolism: 8, 0
- Glycerophospholipid metabolism: 8, 0
- Vitamin B6 metabolism: 6, 0
- Glutathione metabolism: 6, 0
- Streptomycin biosynthesis: 6, 0
- Propanoate metabolism: 6, 0
- Valine, leucine and isoleucine degradation: 6, 0
- Selenocompound metabolism: 6, 0
- Methane metabolism: 5, 0
- Phenylalanine metabolism: 5, 0
- Valine, leucine and isoleucine biosynthesis: 5, 0
- Histidine metabolism: 5, 0
- Sphingolipid metabolism: 5, 0
- Chloroalkane and chloroalkene degradation: 5, 0
- Riboflavin metabolism: 4, 0
- D-Alanine metabolism: 4, 0
- Phosphonate and phosphinate metabolism: 4, 0
- Benzoate degradation: 4, 0
- Primary bile acid biosynthesis: 4, 0
- Nitrogen metabolism: 3, 0
- D-Glutamine and D-glutamate metabolism: 3, 0
- Sulfur metabolism: 3, 0
- Cyanoamino acid metabolism: 3, 0
- Biotin metabolism: 3, 0
- Fatty Acid Degradation: 3, 0
- Tyrosine metabolism: 3, 0
- Ascorbate and aldarate metabolism: 3, 0
- Lysine degradation: 3, 0
- Lipopolysaccharide biosynthesis: 3, 0
- D-Arginine and D-ornithine metabolism: 3, 0
- Nitrotoluene degradation: 3, 0
- Taurine and hypotaurine metabolism: 2, 0
- Synthesis and degradation of ketone bodies: 2, 0
- beta-Alanine metabolism: 2, 0
- Carbon fixation in photosynthetic organisms: 2, 0
- Aminobenzoate degradation: 2, 0
- L-idonate degradation: 2, 0
- C5-Branched dibasic acid metabolism: 2, 0
- Polyketide sugar unit biosynthesis: 2, 0
- Steroid biosynthesis: 2, 0
- enterobacterial common antigen biosynthesis: 2, 0
- Butirosin and neomycin biosynthesis: 2, 0
- Limonene and pinene degradation: 2, 0
- Biosynthesis of vancomycin group antibiotics: 2, 0
- Naphthalene degradation: 2, 0
- (aminomethyl)phosphonate degradation: 1, 0
- nylon-6 oligomer degradation: 1, 0
- superpathway of chorismate metabolism: 1, 0
- S-methyl-5-thio-alpha-D-ribose 1-phosphate degradation II: 1, 0
- choline-O-sulfate degradation: 1, 0
- superpathway of (Kdo)2-lipid A biosynthesis: 1, 0
- succinoglycan biosynthesis: 1, 0
- 4-hydroxyphenylacetate degradation: 1, 0
- sedoheptulose bisphosphate bypass: 1, 0
- L-lysine biosynthesis I: 1, 0
- cyclic 2,3-bisphosphoglycerate biosynthesis: 1, 0
- glycocholate metabolism (bacteria): 1, 0
- methylglyoxal degradation VI: 1, 0
- superpathway of seleno-compound metabolism: 1, 0
- Caprolactam degradation: 1, 0
- Steroid hormone biosynthesis: 1, 0
- lactose degradation II: 1, 0
- Phenylpropanoid biosynthesis: 1, 0
- Styrene degradation: 1, 0
- poly(ribitol phosphate) wall teichoic acid biosynthesis I (B. subtilis): 1, 0
- Biosynthesis of ansamycins: 1, 0
- Bisphenol degradation: 1, 0
- Carotenoid biosynthesis: 1, 0
- Metabolism of xenobiotics by cytochrome P450: 1, 0
- long-chain fatty acid activation: 1, 0
- N-Glycan biosynthesis: 1, 0
- S-adenosyl-L-methionine cycle I: 1, 0
- Ether lipid metabolism: 1, 0
- Glycosphingolipid biosynthesis - ganglio series: 1, 0
- UREA CYCLE: 1, 0
- Biosynthesis of unsaturated fatty acids: 1, 0
- Tropane, piperidine and pyridine alkaloid biosynthesis: 1, 0
- superpathway of fatty acid biosynthesis II (plant): 1, 0
- palmitate biosynthesis I (animals and fungi): 1, 0
- superpathway of phospholipid biosynthesis I (bacteria): 1, 0
- Flavone and flavonol biosynthesis: 1, 0
- Geraniol degradation: 1, 0
- sulfide oxidation III (persulfide dioxygenase): 1, 0
- ketogluconate metabolism: 1, 0
- ATP biosynthesis: 1, 0
- L-leucine degradation I: 1, 0

Biomass reaction Biomass_Bacteria: 54.613 H2O + 59.98 ATP + 0.001787 NAD + 4.5e-05 NADH + 0.000335 NADPH + 0.000112 NADP + 0.000168 CoA + 0.01128 NH3 + 0.000223 FAD + 0.000223 Pyridoxal phosphate + 0.000223 S-Adenosyl-L-methionine + 0.000279 Acetyl-CoA + 0.2557 L-Glutamate + 0.000223 Heme + 0.003008 Mn2+ + 0.5953 Glycine + 0.003008 Zn2+ + 0.4991 L-Alanine + 0.2091 GTP + 0.3334 L-Lysine + 0.2342 L-Aspartate + 0.000223 GSH + 0.00376 Sulfate + 0.2874 L-Arginine + 0.1298 CTP + 0.2557 L-Glutamine + 0.2097 L-Serine + 0.000223 TPP + 0.003008 Cu2+ + 0.1493 L-Methionine + 0.1401 UTP + 0.004512 Ca2+ + 0.05523 L-Tryptophan + 0.18 L-Phenylalanine + 0.134 L-Tyrosine + 3.1e-05 Malonyl-CoA + 9.8e-05 Succinyl-CoA + 0.08899 L-Cysteine + 0.000223 Tetrahydrofolate + 0.004512 Cl- + 0.4378 L-Leucine + 0.02481 dATP + 0.03327 Putrescine + 0.0921 L-Histidine + 0.000223 5-10-Methylenetetrahydrofolate + 0.2148 L-Proline + 0.2342 L-Asparagine + 0.003008 Co2+ + 0.4119 L-Valine + 0.2465 L-Threonine + 0.000223 10-Formyltetrahydrofolate + 0.000223 Chorismate + 0.000223 Riboflavin + 0.02561 dGTP + 0.007519 Mg + 0.006744 Spermidine + 0.2823 L-Isoleucine + 0.000223 5-Methyltetrahydrofolate + 0.02561 dCTP + 0.02481 TTP + 0.000223 Siroheme + 5.5e-05 Bactoprenyl diphosphate + 0.006767 Fe2+ + 0.006767 fe3 + 0.001345 two linked disacharide tripeptide murein units (uncrosslinked, middle of chain) + 0.000605 two disacharide linked murein units, tripeptide crosslinked tetrapeptide (A2pm->D-ala) (middle of chain) + 0.005381 two linked disacharide tetrapeptide murein units (uncrosslinked, middle of chain) + 0.005448 two disacharide linked murein units, tetrapeptide corsslinked tetrapeptide (A2pm->D-ala) (middle of chain) + 0.000673 three disacharide linked murein units (tetrapeptide crosslinked tetrapeptide (A2pm->D-ala) & tetrapeptide corsslinked tetrapeptide (A2pm->D-ala)) (middle of chain) => 59.81 ADP + 58.8062 Phosphate + 0.7498 PPi + 59.81 H+ + Biomass